halo_metacycmodel_80 (Halo-GEM): L-histidine biosynthesis
Organism: an organism that the file does not name
8 reactions and 7 genes.

- 1-(5-phospho-beta-D-ribosyl)-ATP + H2O → 1-(5-phospho-beta-D-ribosyl)-AMP + diphosphate + 2 H+ in the system. phosphoribosyl-ATP pyrophosphatase;phosphoribosyl-ATP pyrophosphohydrolase (EC 3.6.1.31), encoded by g3860.
- 1-(5-phospho-beta-D-ribosyl)-AMP + H2O → 1-(5-phospho-beta-D-ribosyl)-5-[(5-phosphoribosylamino)methylideneamino]imidazole-4-carboxamide in the system. phosphoribosyl-AMP cyclohydrolase (EC 3.5.4.19), encoded by g3860.
- 1-(5-phospho-beta-D-ribosyl)-5-[(5-phosphoribosylamino)methylideneamino]imidazole-4-carboxamide → phosphoribulosylformimino-AICAR-phosphate in the system. N1-((5'-phosphoribosyl)-formimino)-5-iminoimidazole-4-carboxyamide ribonucleotide isomerase;1-(5-phosphoribosyl)-5-[(5-phosphoribosylamino)methylideneamino]imidazole-4-carboxamide isomerase;phosphoribosyl-formimino-5-aminoimidazole-4-carboxamide ribonucleotide isomerase (EC 5.3.1.16), encoded by g1267.
- L-glutamine + phosphoribulosylformimino-AICAR-phosphate → 5-amino-1-(5-phospho-D-ribosyl)imidazole-4-carboxamide + D-erythro-imidazole-glycerol-phosphate + L-glutamate + H+ in the system. imidazole-glycerol-phosphate synthase;imidazole glycerol phosphate synthase (EC 4.3.2.10), encoded by g1266 or g1268.
- D-erythro-imidazole-glycerol-phosphate → imidazole acetol-phosphate + H2O in the system. imidazoleglycerol-phosphate dehydratase;imidazoleglycerolphosphate dehydratase;imidazoleglycerol phosphate dehydratase (EC 4.2.1.19), encoded by g1265.
- histidinol + NAD+ ⇌ histidinal + NADH + H+ in the system. histidinol dehydrogenase, encoded by g0381. PMID 8037463, 22303266.
- histidinal + NAD+ + H2O → L-histidine + NADH + 2 H+ in the system. histidinol dehydrogenase;histidinal dehydrogenase, encoded by g0381. PMID 8037463, 22303266.
- 1-(5-phospho-beta-D-ribosyl)-ATP + diphosphate ⇌ ATP + H+ + 5-phospho-alpha-D-ribose 1-diphosphate in the system. ATP-phosphoribosyl  transferase;ATP PPRTase;ATP-phosphoribosyl transferase;ATP phosphoribosyltransferase (EC 2.4.2.17), encoded by g0382.